bin26_SPAdes_re-assembly_contigs.fa_assembly.RAST.mdl (vicru93/Community-scale-metabolic-modelling-in-AD): Pantothenate and CoA biosynthesis
Organism: an organism or community that the file does not name
9 reactions and 15 genes.
The model file names no subsystems; reactions are grouped by the subsystem or pathway that their identifiers have in BiGG, VMH, KEGG or MetaCyc, so a group may be only a fragment of its pathway.

reaction | equation | compartment | EC | gene rule | PMID
CoA:apo-[acyl-carrier-protein] pantetheinephosphotransferase | CoA + apo-ACP <-> Adenosine 3-5-bisphosphate + ACP | cytosol | 2.7.8.-, 2.7.8.7 | bin26_SPAdes_re-assembly_contigs.fa_assembly.RAST.CDS.2917 and bin26_SPAdes_re-assembly_contigs.fa_assembly.RAST.CDS.2917_mRNA | -
ATP:pantothenate 4'-phosphotransferase | ATP + PAN -> ADP + H+ + 4-phosphopantothenate | cytosol | 2.7.1.33 | (bin26_SPAdes_re-assembly_contigs.fa_assembly.RAST.CDS.1176 and bin26_SPAdes_re-assembly_contigs.fa_assembly.RAST.CDS.1176_mRNA) or (bin26_SPAdes_re-assembly_contigs.fa_assembly.RAST.CDS.1912_mRNA and bin26_SPAdes_re-assembly_contigs.fa_assembly.RAST.CDS.1912) | -
ATP:pantothenate 4'-phosphotransferase | ATP + N-Pantothenoylcysteine -> ADP + H+ + (R)-4'-Phosphopantothenoyl-L-cysteine | cytosol | 2.7.1.33 | bin26_SPAdes_re-assembly_contigs.fa_assembly.RAST.CDS.1176 and bin26_SPAdes_re-assembly_contigs.fa_assembly.RAST.CDS.1176_mRNA | -
(R)-Pantoate:NADP+ 2-oxidoreductase | NADP + Pantoate <-> NADPH + H+ + 2-Dehydropantoate | cytosol | 1.1.1.169 | bin26_SPAdes_re-assembly_contigs.fa_assembly.RAST.CDS.1427 and bin26_SPAdes_re-assembly_contigs.fa_assembly.RAST.CDS.1427_mRNA | -
ATP:pantothenate 4'-phosphotransferase | ATP + Pantetheine -> ADP + H+ + Phosphopantetheine | cytosol | 2.7.1.34, 2.7.1.33 | (bin26_SPAdes_re-assembly_contigs.fa_assembly.RAST.CDS.1176 and bin26_SPAdes_re-assembly_contigs.fa_assembly.RAST.CDS.1176_mRNA) or (bin26_SPAdes_re-assembly_contigs.fa_assembly.RAST.CDS.1912_mRNA and bin26_SPAdes_re-assembly_contigs.fa_assembly.RAST.CDS.1912) | -
ATP:pantetheine-4'-phosphate adenylyltransferase | ATP + Phosphopantetheine -> PPi + Dephospho-CoA | cytosol | 2.7.7.3 | bin26_SPAdes_re-assembly_contigs.fa_assembly.RAST.CDS.1098_mRNA and bin26_SPAdes_re-assembly_contigs.fa_assembly.RAST.CDS.1098 | -
ATP:dephospho-CoA 3'-phosphotransferase | ATP + Dephospho-CoA -> ADP + CoA + H+ | cytosol | 2.7.1.24 | bin26_SPAdes_re-assembly_contigs.fa_assembly.RAST.CDS.2252_mRNA and bin26_SPAdes_re-assembly_contigs.fa_assembly.RAST.CDS.2252 | -
2,3-Dihydroxy-3-methylbutanoate:NADP+ oxidoreductase (isomerizing) | NADPH + H+ + ALCTT <-> NADP + 2,3-Dihydroxy-isovalerate | cytosol | 1.1.1.86 | bin26_SPAdes_re-assembly_contigs.fa_assembly.RAST.CDS.3348 | -
2,3-Dihydroxy-3-methylbutanoate hydro-lyase | 2,3-Dihydroxy-isovalerate -> H2O + 3-Methyl-2-oxobutanoate | cytosol | 4.2.1.9 | bin26_SPAdes_re-assembly_contigs.fa_assembly.RAST.CDS.3144_mRNA and bin26_SPAdes_re-assembly_contigs.fa_assembly.RAST.CDS.3144 | -